D-Alanine metabolism in Staphylococcus aureus (strain TW20 / 0582)
Subsystem of Path2Models BMID000000142625, a genome-scale metabolic model of Staphylococcus aureus (strain TW20 / 0582). It holds 4 reactions and 6 genes.
The model assigns no subsystems; reactions are grouped by the KEGG pathway of their KEGG reaction, so a group may be only a fragment of its pathway. Arrows are two-way because the pipeline did not curate directions.

- H(+) + D-alanyl-D-alanine + ADP + phosphate ⇌ 2 D-alanine zwitterion + ATP in the intracellular. D-alanine:D-alanine ligase (ADP-forming) (EC 6.3.2.4), encoded by SATW20_22220. KEGG R01150.
- pyruvate + D-glutamate ⇌ D-alanine zwitterion + 2-oxoglutarate in the intracellular. D-Alanine:2-oxoglutarate aminotransferase (EC 2.6.1.21), encoded by SATW20_17400. KEGG R01148.
- D-alanine zwitterion ⇌ L-alanine zwitterion in the intracellular. alanine racemase (EC 5.1.1.1), encoded by SATW20_13980 or SATW20_22100. KEGG R00401.
- H(+) + diphosphate(3-) + AMP + O-D-alanyl-poly(ribitol phosphate) ⇌ D-alanine zwitterion + poly(ribitol phosphate) + ATP in the intracellular. D-Alanine:poly(ribitol phosphate) ligase (AMP-forming) (EC 6.1.1.13), encoded by SATW20_09320 or SATW20_09340. KEGG R02718.